# Flagellar assembly - Bradyrhizobium sp. ORS 278
KEGG pathway bra02040
Organism: Bradyrhizobium sp. ORS 278 (Prokaryotes > Bacteria > Alphaproteobacteria > Bradyrhizobium)
Derived from the reference map by orthology, which does not show that the pathway is active here.
Class: Cellular Processes > Cell motility

## Genes
  BRADO5027: Flagellar hook-basal body complex protein FliE [K02408]
  fliF (BRADO5899): Flagellar basal body M-ring protein [K02409]
  fliG (BRADO5900): Flagellar motor switch protein fliG [K02410]
  BRADO5901: putative protein involved in flagellar synthesis. [K02411]
  fliI (BRADO1498): flagellum-specific ATP synthase [K02412; EC 7.4.2.8]
  BRADO1499: putative flagelar FliJ protein [K02413]
  BRADO5895: putative flagellar hook length determination protein [K02414]
  fliL (BRADO5036): Flagellar basal body-associated protein FliL [K02415]
  fliM (BRADO5035): Flagellar motor switch protein FliM [K02416]
  fliN (BRADO5902): flagellar motor switch protein [K02417]
  conserved hypothetical protein (BRADO5030): putative exported protein [K02418]
  fliP (BRADO5031): Flagellar transport protein FliP [K02419]
  fliQ (BRADO5026): Flagellar biosynthetic protein fliQ [K02420]
  fliR (BRADO5025): Flagellar biosynthetic protein fliR [K02421]
  flhA (BRADO1503): Flagellar biosynthesis protein flhA [K02400]
  flhB (BRADO5024): Flagellar biosynthetic protein FlhB [K02401]
  BRADO5039: putative flagellar protein FlgA [K02386]
  BRADO5029: Putative flagellar basal-body rod protein flgB (putative proximal rod protein) [K02387]
  flgC (BRADO5028): flagellar basal-body rod protein FlgC (cell-proximal rod protein) [K02388]
  BRADO6624: putative flagellar basal-body rod protein (flgC) [K02388]
  BRADO4885: putative basal-body rod modification protein flgD [K02389]
  BRADO5897: putative flagellar basal-body rod modification protein FlgD [K02389]
  BRADO4884: putative flagellar hook protein FlgE [K02390]
  BRADO5065: putative Flagellar hook protein flgE [K02390]
  BRADO5037: putative flagellar basal-body rod protein (flgF or flgG) [K02391]
  flgG (BRADO5038): Flagellar basal-body rod protein flgG (Distal rod protein) [K02392]
  flgH (BRADO5040): Flagellar L-ring protein (Basal body L-ring protein) [K02393]
  flgI (BRADO5050): Flagellar P-ring protein (basal body P-ring protein) [K02394]
  BRADO5051: conserved hypothetical protein [K02395]
  BRADO4881: putative flagellar hook-associated protein 1 (HAP1, FlgK protein) [K02396]
  BRADO5064: putative flagellar hook-associated protein 1 (HAP1, FlgK protein) [K02396]
  BRADO4880: putative flagellar hook-associated protein 3 (HAP3, flgL protein) (Hook-filament junction protein) [K02397]
  Conserved hypothetical protein (BRADO5063): putative Flagellin and related hook-associated protein [K02397]
  BRADO4890: putative flagellin [K02406]
  BRADO5055: Putative flagellin protein, C-terminus [K02406]
  BRADO5056: Putative flagellin protein, C-terminus [K02406]
  BRADO5058: Putative flagellin protein, C-terminus [K02406]
  conserved hypothetical protein (BRADO7005): putative flagellin C-ter domain [K02406]
  BRADO4889: Putative flagellar hook-associated protein 2 (HAP2, fliD protein) [K02407]
  BRADO4888: Putative Flagellar protein fliS [K02422]
  BRADO4687: putative chemotaxis protein MotA (Flagellar motor component) [K02556]
  BRADO4686: putative chemotaxis protein MotB [K02557]
  rpoD (BRADO1354): sigma D (sigma 70) factor of RNA polymerase [K03086]
  rpoN (BRADO0113): RNA polymerase sigma-54 factor [K03092]
  flbD (BRADO5903): Two-component flagellar sigma 54 dependent transcriptional regulator, Fis family [K10943]
